Purine conversions in Bdellovibrio bacteriovorus HD100
Subsystem of Bdellovibrio_bacteriovorus_HD100_SEED_model (yw595/SEED), a genome-scale metabolic model of Bdellovibrio bacteriovorus HD100. It holds 19 reactions and 14 genes.

1. dGTP triphosphohydrolase (rxn01352), EC 3.1.5.1
   H2O + dGTP <=> H+ + Deoxyguanosine + Triphosphate  (cytosol)
   Genes: peg.371

2. ATP:AMP phosphotransferase (rxn01127), EC 2.7.4.3
   ATP + dAMP <=> ADP + dADP  (cytosol)
   Genes: peg.2709

3. Deoxyadenosine aminohydrolase (rxn01858), EC 3.5.4.4
   H2O + H+ + Deoxyadenosine => NH3 + Deoxyinosine  (cytosol)
   Genes: peg.3182

4. Deoxyinosine:orthophosphate ribosyltransferase (rxn01985), EC 2.4.2.4
   Phosphate + H+ + Deoxyinosine <=> HYXN + deoxyribose-1-phosphate  (cytosol)
   Genes: peg.3532

5. inosine:orthophosphate ribosyltransferase (rxn01358), EC 2.4.2.15
   Phosphate + H+ + Inosine <=> HYXN + Ribose 1-phosphate  (cytosol)
   Genes: peg.3532

6. IMP:pyrophosphate phosphoribosyltransferase (rxn00836), EC 2.4.2.8
   PRPP + HYXN => PPi + IMP  (cytosol)
   Genes: (peg.111) or (peg.2951)

7. IMP:L-aspartate ligase (GDP-forming) (rxn00838), EC 6.3.4.4
   GTP + L-Aspartate + IMP => Phosphate + GDP + 2 H+ + Adenylosuccinate  (cytosol)
   Genes: peg.1323

8. N6-(1,2-Dicarboxyethyl)AMP AMP-lyase (rxn00800), EC 4.3.2.2
   Adenylosuccinate <=> AMP + Fumarate  (cytosol)
   Genes: peg.1777

9. IMP:NAD+ oxidoreductase (rxn00834), EC 1.1.1.205
   H2O + NAD + IMP <=> NADH + H+ + XMP  (cytosol)
   Genes: (peg.1619) or (peg.1904)

10. Xanthosine-5'-phosphate:L-glutamine amido-ligase (AMP-forming) (rxn00917), EC 6.3.5.2
   H2O + ATP + L-Glutamine + XMP => PPi + AMP + L-Glutamate + H+ + GMP  (cytosol)
   Genes: peg.1903

11. Adenosine:orthophosphate ribosyltransferase (rxn01138), EC 2.4.2.1
   Phosphate + H+ + Adenosine <=> Adenine + Ribose 1-phosphate  (cytosol)
   Genes: peg.3532

12. AMP phosphoribohydrolase (rxn00131), EC 3.2.2.4
   H2O + AMP <=> ribose-5-phosphate + Adenine  (cytosol)
   Genes: peg.1113

13. AMP:pyrophosphate phosphoribosyltransferase (rxn00139), EC 2.4.2.8
   PRPP + Adenine => PPi + AMP  (cytosol)
   Genes: peg.767

14. Xanthosine:orthophosphate ribosyltransferase (rxn01649), EC 2.4.2.-, 2.4.2.1
   Phosphate + H+ + Xanthosine <=> XAN + Ribose 1-phosphate  (cytosol)
   Genes: peg.3532

15. guanosine:orthophosphate ribosyltransferase (rxn01548), EC 2.4.2.15
   Phosphate + H+ + Guanosine <=> Guanine + Ribose 1-phosphate  (cytosol)
   Genes: peg.3532

16. GMP:pyrophosphate phosphoribosyltransferase (rxn00915), EC 2.4.2.7
   PRPP + Guanine => PPi + GMP  (cytosol)
   Genes: (peg.111) or (peg.2951)

17. Adenosine aminohydrolase (rxn01137), EC 3.5.4.4
   H2O + H+ + Adenosine => NH3 + Inosine  (cytosol)
   Genes: peg.3182

18. ATP:AMP phosphotransferase (rxn00097), EC 2.7.4.3
   ATP + AMP <=> 2 ADP  (cytosol)
   Genes: peg.2709

19. ATP:nucleoside-diphosphate phosphatransferase (rxn00237), EC 2.7.4.6
   ATP + GDP <=> ADP + GTP  (cytosol)
   Genes: peg.3504